A KEGG organism pathway
Organism: Cellulomonas xiejunii (Prokaryotes > Bacteria > Actinomycetota > Cellulomonas) (part 3 of 3)
The steps and any description are KEGG's general ones. This genome's genes are matched to them by orthology.

Further reactions:
* 1,2-Diacyl-sn-glycerol <=> Phosphatidate. ATP + 1,2-Diacyl-sn-glycerol <=> ADP + Phosphatidate (R02240, EC 2.7.1.107). Catalysed by diacylglycerol kinase (ATP): NP048_09475.
* ADP <=> ATP. ATP + NDP <=> ADP + Nucleoside triphosphate (R00331, EC 2.7.4.6). Catalysed by nucleoside-diphosphate kinase: ndk (NP048_07225).
* L-Ornithine <=> L-Glutamate 5-semialdehyde. L-Ornithine + 2-Oxoglutarate <=> L-Glutamate 5-semialdehyde + L-Glutamate (R00667, EC 2.6.1.13). Catalysed by ornithine--oxo-acid transaminase: rocD (NP048_04000).
* L-Glutamate 5-semialdehyde <=> L-Glutamyl 5-phosphate. L-Glutamate 5-semialdehyde + Orthophosphate + NADP+ <=> L-Glutamyl 5-phosphate + NADPH + H+ (R03313, EC 1.2.1.41). Catalysed by glutamate-5-semialdehyde dehydrogenase: NP048_11480.
* N-Acetyl-L-glutamate 5-semialdehyde <=> N-Acetyl-L-glutamate 5-phosphate. N-Acetyl-L-glutamate 5-semialdehyde + Orthophosphate + NADP+ <=> N-Acetyl-L-glutamate 5-phosphate + NADPH + H+ (R03443, EC 1.2.1.38). Catalysed by N-acetyl-gamma-glutamyl-phosphate reductase: argC (NP048_08145).
* sn-Glycerol 3-phosphate <=> Glycerone phosphate. sn-Glycerol 3-phosphate + NAD+ <=> Glycerone phosphate + NADH + H+ (R00842, EC 1.1.1.94). Catalysed by glycerol-3-phosphate dehydrogenase (NAD(P)+): NP048_11655.
* sn-Glycerol 3-phosphate <=> Glycerone phosphate. sn-Glycerol 3-phosphate + NADP+ <=> Glycerone phosphate + NADPH + H+ (R00844, EC 1.1.1.94). Catalysed by glycerol-3-phosphate dehydrogenase (NAD(P)+): NP048_11655.
* sn-Glycerol 3-phosphate <=> Glycerone phosphate. sn-Glycerol 3-phosphate + FAD <=> Glycerone phosphate + FADH2 (R00848, EC 1.1.5.3). Catalysed by glycerol-3-phosphate dehydrogenase: NP048_03155.
* D-Ribulose 5-phosphate <=> D-Xylulose 5-phosphate (R01529, EC 5.1.3.1). Catalysed by ribulose-phosphate 3-epimerase: rpe (NP048_09405).
* 2-Polyprenyl-6-methoxy-1,4-benzoquinone <=> 2-Polyprenyl-3-methyl-6-methoxy-1,4-benzoquinone. 2-Polyprenyl-6-methoxy-1,4-benzoquinone + S-Adenosyl-L-methionine <=> 2-Polyprenyl-3-methyl-6-methoxy-1,4-benzoquinone + S-Adenosyl-L-homocysteine (R08774). Catalysed by demethylmenaquinone methyltransferase / 2-methoxy-6-polyprenyl-1,4-benzoquinol methylase: NP048_13760.
* D-Fructose 6-phosphate <=> D-Fructose 1,6-bisphosphate. ATP + D-Fructose 6-phosphate <=> ADP + D-Fructose 1,6-bisphosphate (R00756, EC 2.7.1.11). Catalysed by ATP-dependent phosphofructokinase / diphosphate-dependent phosphofructokinase: NP048_09955, NP048_18100.
* D-Fructose 1,6-bisphosphate <=> Glycerone phosphate + D-Glyceraldehyde 3-phosphate (R01068, EC 4.1.2.13). Catalysed by fructose-bisphosphate aldolase, class II: fbaA (NP048_15195).
* D-Glyceraldehyde 3-phosphate <=> Glycerone phosphate (R01015, EC 5.3.1.1). Catalysed by triosephosphate isomerase (TIM): tpiA (NP048_09860).
* D-Glyceraldehyde 3-phosphate <=> 3-Phospho-D-glyceroyl phosphate. D-Glyceraldehyde 3-phosphate + Orthophosphate + NAD+ <=> 3-Phospho-D-glyceroyl phosphate + NADH + H+ (R01061, EC 1.2.1.12). Catalysed by glyceraldehyde 3-phosphate dehydrogenase (phosphorylating): gap (NP048_09870).
* D-Glyceraldehyde 3-phosphate + D-Fructose 6-phosphate <=> D-Erythrose 4-phosphate + D-Xylulose 5-phosphate. D-Fructose 6-phosphate + D-Glyceraldehyde 3-phosphate <=> D-Erythrose 4-phosphate + D-Xylulose 5-phosphate (R01067, EC 2.2.1.1). Catalysed by transketolase: tkt (NP048_09820).
* D-Glyceraldehyde 3-phosphate + Sedoheptulose 7-phosphate <=> D-Xylulose 5-phosphate + D-Ribose 5-phosphate. Sedoheptulose 7-phosphate + D-Glyceraldehyde 3-phosphate <=> D-Ribose 5-phosphate + D-Xylulose 5-phosphate (R01641, EC 2.2.1.1). Catalysed by transketolase: tkt.
* D-Ribose 5-phosphate <=> 5-Phospho-alpha-D-ribose 1-diphosphate. ATP + D-Ribose 5-phosphate <=> AMP + 5-Phospho-alpha-D-ribose 1-diphosphate (R01049, EC 2.7.6.1). Catalysed by ribose-phosphate pyrophosphokinase: NP048_04535.
* D-Ribose 5-phosphate <=> D-Ribulose 5-phosphate (R01056, EC 5.3.1.6). Catalysed by ribose 5-phosphate isomerase B: NP048_01080, NP048_06850.
* D-Glyceraldehyde 3-phosphate + Sedoheptulose 7-phosphate <=> D-Erythrose 4-phosphate + D-Fructose 6-phosphate. Sedoheptulose 7-phosphate + D-Glyceraldehyde 3-phosphate <=> D-Erythrose 4-phosphate + D-Fructose 6-phosphate (R08575, EC 2.2.1.2). Catalysed by transaldolase: tal (NP048_09825).
* D-Fructose 6-phosphate <=> D-Fructose 1,6-bisphosphate. Diphosphate + D-Fructose 6-phosphate <=> Orthophosphate + D-Fructose 1,6-bisphosphate (R00764, EC 2.7.1.90). Catalysed by diphosphate-dependent phosphofructokinase: NP048_10485; ATP-dependent phosphofructokinase / diphosphate-dependent phosphofructokinase: NP048_09955, NP048_18100.
* 2-Oxoadipate <=> Glutaryl-CoA. 2-Oxoadipate + CoA + NAD+ <=> Glutaryl-CoA + CO2 + NADH + H+ (R01933, EC 1.2.1.-). Catalysed by dihydrolipoyl dehydrogenase: lpdA.
* Glutaryl-CoA <=> Crotonoyl-CoA. Glutaryl-CoA + Electron-transferring flavoprotein <=> Crotonoyl-CoA + Reduced electron-transferring flavoprotein + CO2 (R02488, EC 1.3.8.6). Catalysed by glutaryl-CoA dehydrogenase: NP048_18695.
* Deacetylcephalosporin C <=> Cephalosporin C. Cephalosporin C + H2O <=> Deacetylcephalosporin C + Acetate (R03062, EC 3.1.1.41). Catalysed by cephalosporin-C deacetylase: NP048_04775.
* Indole <=> L-Tryptophan. L-Serine + Indole <=> L-Tryptophan + H2O (R00674, EC 4.2.1.20). Catalysed by tryptophan synthase alpha chain: trpA; tryptophan synthase beta chain: trpB; tryptophan synthase beta chain: NP048_08120.
* L-Arginine <=> Urea + L-Ornithine. L-Arginine + H2O <=> L-Ornithine + Urea (R00551, EC 3.5.3.1). Catalysed by arginase: NP048_00250.
* Urea <=> Urea-1-carboxylate. ATP + Urea + HCO3- <=> ADP + Orthophosphate + Urea-1-carboxylate (R00774, EC 6.3.4.6). Catalysed by urea/guanidine carboxylase: uca (NP048_03795).
* Urea-1-carboxylate <=> CO2. Urea-1-carboxylate + H2O <=> 2 CO2 + 2 Ammonia (R00005, EC 3.5.1.54). Catalysed by allophanate hydrolase: NP048_03800.
* L-Arginine <=> L-Citrulline. L-Arginine + H2O <=> L-Citrulline + Ammonia (R00552, EC 3.5.3.6). Catalysed by arginine deiminase: NP048_17420.
* Propanoyl-CoA <=> (S)-Methylmalonyl-CoA. ATP + Propanoyl-CoA + HCO3- <=> ADP + Orthophosphate + (S)-Methylmalonyl-CoA (R01859, EC 6.4.1.3). Catalysed by acetyl-CoA/propionyl-CoA/long-chain acyl-CoA carboxylase, biotin carboxylase, biotin carboxyl carrier protein: NP048_05275; propionyl-CoA/long-chain acyl-CoA carboxylase carboxyl transferase subunit: NP048_05305.
* Prephenate <=> 3-(4-Hydroxyphenyl)pyruvate. Prephenate + NAD+ <=> 3-(4-Hydroxyphenyl)pyruvate + CO2 + NADH + H+ (R01728, EC 1.3.1.12). Catalysed by prephenate dehydrogenase: NP048_09785.
* Isocitrate <=> Oxalosuccinate. Isocitrate + NADP+ <=> Oxalosuccinate + NADPH + H+ (R01899, EC 1.1.1.42). Catalysed by isocitrate dehydrogenase: NP048_12755.
* Oxalosuccinate <=> 2-Oxoglutarate. Oxalosuccinate <=> 2-Oxoglutarate + CO2 (R00268, EC 1.1.1.42). Catalysed by isocitrate dehydrogenase: NP048_12755.
* (S)-Malate <=> Oxaloacetate. (S)-Malate + Quinone <=> Oxaloacetate + Hydroquinone (R00361, EC 1.1.5.4). Catalysed by malate dehydrogenase (quinone): mqo (NP048_09675).
* (S)-Malate <=> Fumarate. (S)-Malate <=> Fumarate + H2O (R01082, EC 4.2.1.2). Catalysed by fumarate hydratase, class II: NP048_04930.
* D-Glucose 1-phosphate <=> alpha-D-Glucose 6-phosphate (R00959, EC 5.4.2.2). Catalysed by phosphoglucomutase: pgm (NP048_16685).
* alpha-D-Glucose 6-phosphate <=> beta-D-Glucose 6-phosphate (R02739, EC 5.3.1.9). Catalysed by glucose-6-phosphate isomerase: pgi (NP048_06495); glucose-6-phosphate isomerase, archaeal: NP048_00850.
* beta-D-Glucose 6-phosphate <=> D-Glucono-1,5-lactone 6-phosphate. beta-D-Glucose 6-phosphate + NADP+ <=> D-Glucono-1,5-lactone 6-phosphate + NADPH + H+ (R02736, EC 1.1.1.363, 1.1.1.49). Catalysed by glucose-6-phosphate 1-dehydrogenase: NP048_00450, zwf (NP048_09830).
* 6-Phospho-D-gluconate <=> D-Ribulose 5-phosphate. 6-Phospho-D-gluconate + NADP+ <=> D-Ribulose 5-phosphate + CO2 + NADPH + H+ (R01528, EC 1.1.1.44). Catalysed by 6-phosphogluconate dehydrogenase: gnd (NP048_00025), gndA (NP048_08610).
* 6-Phospho-D-gluconate <=> D-Ribulose 5-phosphate. 6-Phospho-D-gluconate + NAD+ <=> D-Ribulose 5-phosphate + CO2 + NADH + H+ (R10221, EC 1.1.1.343). Catalysed by 6-phosphogluconate dehydrogenase: gnd, gndA.
* beta-D-Glucose 6-phosphate <=> D-Glucono-1,5-lactone 6-phosphate. beta-D-Glucose 6-phosphate + NAD+ <=> D-Glucono-1,5-lactone 6-phosphate + NADH + H+ (R10907, EC 1.1.1.363). Catalysed by glucose-6-phosphate 1-dehydrogenase: NP048_00450, zwf.
* alpha-D-Glucose 6-phosphate <=> beta-D-Fructose 6-phosphate (R02740, EC 5.3.1.9). Catalysed by glucose-6-phosphate isomerase: pgi; glucose-6-phosphate isomerase, archaeal: NP048_00850.
* alpha-D-Glucose 6-phosphate <=> D-Fructose 6-phosphate (R13199, EC 5.3.1.9). Catalysed by glucose-6-phosphate isomerase: pgi; glucose-6-phosphate isomerase, archaeal: NP048_00850.
* D-Glucose 1-phosphate <=> D-Glucose 6-phosphate (R08639, EC 5.4.2.2). Catalysed by phosphoglucomutase: pgm.
* D-Glucose 6-phosphate <=> D-Glucose. ATP + D-Glucose <=> ADP + D-Glucose 6-phosphate (R00299, EC 2.7.1.2). Catalysed by glucokinase: NP048_06535, NP048_10500.
* D-Gluconic acid <=> 6-Phospho-D-gluconate. ATP + D-Gluconic acid <=> ADP + 6-Phospho-D-gluconate (R01737, EC 2.7.1.12). Catalysed by gluconokinase: NP048_04035, NP048_16700.
* D-Glucose 6-phosphate <=> D-Fructose 6-phosphate (R00771, EC 5.3.1.9). Catalysed by glucose-6-phosphate isomerase: pgi; glucose-6-phosphate isomerase, archaeal: NP048_00850.
* D-Glucose 6-phosphate <=> 1D-myo-Inositol 3-phosphate (R07324, EC 5.5.1.4). Catalysed by myo-inositol-1-phosphate synthase: NP048_19155.
* 1D-myo-Inositol 3-phosphate <=> myo-Inositol. 1D-myo-Inositol 3-phosphate + H2O <=> myo-Inositol + Orthophosphate (R01187, EC 3.1.3.25). Catalysed by myo-inositol-1(or 4)-monophosphatase: NP048_08455.
* myo-Inositol <=> 2,4,6/3,5-Pentahydroxycyclohexanone. myo-Inositol + NAD+ <=> 2,4,6/3,5-Pentahydroxycyclohexanone + NADH + H+ (R01183, EC 1.1.1.18). Catalysed by myo-inositol 2-dehydrogenase / D-chiro-inositol 1-dehydrogenase: NP048_00875.
* Starch <=> D-Glucose 1-phosphate. Starch + Orthophosphate <=> Amylose + D-Glucose 1-phosphate (R02111, EC 2.4.1.1). Catalysed by glycogen phosphorylase: NP048_03030, glgP (NP048_05650); 4-alpha-glucanotransferase: malQ (NP048_06820).
* Starch <=> Maltose + Dextrin. Starch <=> Dextrin + Maltose (R02112, EC 3.2.1.1). Catalysed by maltose alpha-D-glucosyltransferase / alpha-amylase: treS (NP048_05640).
* Maltodextrin <=> Maltose. Maltodextrin + H2O <=> Maltose (R11262, EC 3.2.1.1). Catalysed by maltose alpha-D-glucosyltransferase / alpha-amylase: treS.
* L-Homoserine <=> O-Succinyl-L-homoserine. Succinyl-CoA + L-Homoserine <=> CoA + O-Succinyl-L-homoserine (R01777, EC 2.3.1.46). Catalysed by homoserine O-acetyltransferase/O-succinyltransferase: NP048_03360.
* O-Succinyl-L-homoserine <=> Succinate + L-Cystathionine. O-Succinyl-L-homoserine + L-Cysteine <=> L-Cystathionine + Succinate (R03260, EC 2.5.1.48). Catalysed by cystathionine gamma-synthase: NP048_04840, NP048_11650.
* Succinate <=> Succinyl-CoA. ATP + Succinate + CoA <=> ADP + Orthophosphate + Succinyl-CoA (R00405, EC 6.2.1.5). Catalysed by succinyl-CoA synthetase alpha subunit: sucD (NP048_12795); succinyl-CoA synthetase beta subunit: sucC (NP048_12800).
* Succinate <=> Fumarate. Quinone + Succinate <=> Hydroquinone + Fumarate (R02164, EC 1.3.5.1). Catalysed by succinate dehydrogenase flavoprotein subunit: sdhA (NP048_05180), NP048_09715; succinate dehydrogenase iron-sulfur subunit: NP048_05175, NP048_09710; succinate dehydrogenase cytochrome b subunit: sdhC (NP048_05190), NP048_09720; succinate dehydrogenase membrane anchor subunit: NP048_05185.
* L-Threonine <=> Glycine. L-Threonine <=> Glycine + Acetaldehyde (R00751, EC 4.1.2.48). Catalysed by threonine aldolase: NP048_09625.
* L-Threonine <=> 2-Oxobutanoate. L-Threonine <=> 2-Oxobutanoate + Ammonia (R00996, EC 4.3.1.19). Catalysed by threonine dehydratase: ilvA.
* Penicillin <=> 6-Aminopenicillanate. Penicillin + H2O <=> Carboxylate + 6-Aminopenicillanate (R02170, EC 3.5.1.11). Catalysed by penicillin G amidase: NP048_04350.
* Penicillin <=> Penicilloic acid. Penicillin + H2O <=> Penicilloic acid (R06363, EC 3.5.2.6). Catalysed by beta-lactamase class A: bla (NP048_11585).
* Fe-coproporphyrin III <=> Coproporphyrin III. Fe-coproporphyrin III + 2 H+ <=> Coproporphyrin III + Fe2+ (R11329, EC 4.99.1.9). Catalysed by protoporphyrin/coproporphyrin ferrochelatase: NP048_12170.
* Aminofructose 6-phosphate <=> Iminoerythrose 4-phosphate. Aminofructose 6-phosphate + D-Ribose 5-phosphate <=> Iminoerythrose 4-phosphate + Sedoheptulose 7-phosphate (R06590, EC 2.2.1.1). Catalysed by transketolase: tkt.
* AMP <=> ADP. ATP + AMP <=> 2 ADP (R00127, EC 2.7.4.3). Catalysed by adenylate kinase: NP048_13300.
* IMP <=> 1-(5'-Phosphoribosyl)-5-formamido-4-imidazolecarboxamide. IMP + H2O <=> 1-(5'-Phosphoribosyl)-5-formamido-4-imidazolecarboxamide (R01127, EC 3.5.4.10). Catalysed by phosphoribosylaminoimidazolecarboxamide formyltransferase / IMP cyclohydrolase: purH (NP048_12775).
* IMP <=> Xanthosine 5'-phosphate. IMP + NAD+ + H2O <=> Xanthosine 5'-phosphate + NADH + H+ (R01130, EC 1.1.1.205). Catalysed by IMP dehydrogenase: NP048_13075, guaB (NP048_13080).
* Xanthosine 5'-phosphate <=> Xanthine. Xanthosine 5'-phosphate + Diphosphate <=> Xanthine + 5-Phospho-alpha-D-ribose 1-diphosphate (R02142, EC 2.4.2.8). Catalysed by hypoxanthine phosphoribosyltransferase: hpt (NP048_03400).
* Xanthosine 5'-phosphate <=> Xanthosine. Xanthosine 5'-phosphate + H2O <=> Xanthosine + Orthophosphate (R02719, EC 3.1.3.5). Catalysed by 5'-nucleotidase: NP048_15300.
* Xanthosine <=> Xanthine. Xanthosine + Orthophosphate <=> Xanthine + alpha-D-Ribose 1-phosphate (R02297, EC 2.4.2.1). Catalysed by purine-nucleoside phosphorylase: NP048_05260.
* Sulfate <=> Adenylyl sulfate. ATP + Sulfate <=> Diphosphate + Adenylyl sulfate (R00529, EC 2.7.7.4). Catalysed by sulfate adenylyltransferase subunit 1: NP048_08645; sulfate adenylyltransferase subunit 2: cysD (NP048_08650).
* (S)-Lactate <=> Pyruvate. (S)-Lactate + NAD+ <=> Pyruvate + NADH + H+ (R00703, EC 1.1.1.27). Catalysed by L-lactate dehydrogenase: NP048_07775.
* Ethanol <=> Acetaldehyde. Ethanol + NAD+ <=> Acetaldehyde + NADH + H+ (R00754, EC 1.1.1.1). Catalysed by alcohol dehydrogenase: NP048_14355; acetaldehyde dehydrogenase / alcohol dehydrogenase: adhE (NP048_05345).
* 5-Phosphoribosylamine <=> 5-Phospho-alpha-D-ribose 1-diphosphate. 5-Phosphoribosylamine + Diphosphate + L-Glutamate <=> L-Glutamine + 5-Phospho-alpha-D-ribose 1-diphosphate + H2O (R01072, EC 2.4.2.14). Catalysed by amidophosphoribosyltransferase: purF (NP048_14800).
* L-Leucine <=> 4-Methyl-2-oxopentanoate. L-Leucine + 2-Oxoglutarate <=> 4-Methyl-2-oxopentanoate + L-Glutamate (R01090, EC 2.6.1.42). Catalysed by branched-chain amino acid aminotransferase: NP048_05905, NP048_18890.
* Butanoyl-CoA <=> Crotonoyl-CoA. Butanoyl-CoA + FAD <=> FADH2 + Crotonoyl-CoA (R01175, EC 1.3.3.6, 1.3.8.7). Catalysed by acyl-CoA oxidase: NP048_15045; acyl-CoA dehydrogenase: NP048_18715.
* alpha-D-Glucose <=> beta-D-Glucose (R01602, EC 5.1.3.3). Catalysed by aldose 1-epimerase: NP048_00825, NP048_06180.
* beta-D-Glucose <=> beta-D-Glucose 6-phosphate. ATP + beta-D-Glucose <=> ADP + beta-D-Glucose 6-phosphate (R01600, EC 2.7.1.2). Catalysed by glucokinase: NP048_06535, NP048_10500.
* beta-D-Glucose <=> beta-D-Glucose 6-phosphate. Polyphosphate + beta-D-Glucose <=> Polyphosphate + beta-D-Glucose 6-phosphate (R02187, EC 2.7.1.63). Catalysed by polyphosphate glucokinase: NP048_10770, NP048_13250.
* Apo-[acyl-carrier protein] <=> Acyl-carrier protein. CoA + Apo-[acyl-carrier protein] <=> Adenosine 3',5'-bisphosphate + Acyl-carrier protein (R01625, EC 2.7.8.7). Catalysed by holo-[acyl-carrier protein] synthase: NP048_13185; enterobactin synthetase component D / holo-[acyl-carrier protein] synthase: NP048_18820.
* alpha-D-Glucose <=> alpha-D-Glucose 6-phosphate. ATP + alpha-D-Glucose <=> ADP + alpha-D-Glucose 6-phosphate (R01786, EC 2.7.1.2). Catalysed by glucokinase: NP048_06535, NP048_10500.
* alpha-D-Glucose <=> alpha-D-Glucose 6-phosphate. Polyphosphate + alpha-D-Glucose <=> Polyphosphate + alpha-D-Glucose 6-phosphate (R02189, EC 2.7.1.63). Catalysed by polyphosphate glucokinase: NP048_10770, NP048_13250.
* N-Acetylornithine <=> N-Acetyl-L-glutamate 5-semialdehyde. N-Acetylornithine + 2-Oxoglutarate <=> N-Acetyl-L-glutamate 5-semialdehyde + L-Glutamate (R02283, EC 2.6.1.11). Catalysed by acetylornithine/N-succinyldiaminopimelate aminotransferase: NP048_08160.
* Prunasin <=> Mandelonitrile. Prunasin + H2O <=> Mandelonitrile + D-Glucose (R02558, EC 3.2.1.21). Catalysed by beta-glucosidase: NP048_15545; beta-glucosidase: NP048_00935, NP048_05550.
* Prunasin <=> Amygdalin. Prunasin + D-Glucose <=> Amygdalin + H2O (R02985, EC 3.2.1.21). Catalysed by beta-glucosidase: NP048_15545; beta-glucosidase: NP048_00935, NP048_05550.
* (S)-2-Methylbutanoyl-CoA <=> 2-Methylbut-2-enoyl-CoA. (S)-2-Methylbutanoyl-CoA + Acceptor <=> 2-Methylbut-2-enoyl-CoA + Reduced acceptor (R03172, EC 1.3.8.7). Catalysed by acyl-CoA dehydrogenase: NP048_18715.
* Links (S)-2-Methylbutanoyl-CoA and CoA. (S)-2-Methylbutanoyl-CoA + Enzyme N6-(dihydrolipoyl)lysine <=> CoA + [Dihydrolipoyllysine-residue (2-methylpropanoyl)transferase] S-(2-methylbutanoyl)dihydrolipoyllysine (R03174, EC 2.3.1.168). Catalysed by 2-oxoisovalerate dehydrogenase E2 component (dihydrolipoyl transacylase): NP048_17630.
* 5-Phosphoribosylamine <=> 5'-Phosphoribosylglycinamide. ATP + 5-Phosphoribosylamine + Glycine <=> ADP + Orthophosphate + 5'-Phosphoribosylglycinamide (R04144, EC 6.3.4.13). Catalysed by phosphoribosylamine---glycine ligase: purD (NP048_15165).
* 5'-Phosphoribosylglycinamide <=> 5'-Phosphoribosyl-N-formylglycinamide. 10-Formyltetrahydrofolate + 5'-Phosphoribosylglycinamide <=> Tetrahydrofolate + 5'-Phosphoribosyl-N-formylglycinamide (R04325, EC 2.1.2.2). Catalysed by phosphoribosylglycinamide formyltransferase 1: purN (NP048_12780).
* 5'-Phosphoribosyl-N-formylglycinamide <=> 2-(Formamido)-N1-(5'-phosphoribosyl)acetamidine. ATP + 5'-Phosphoribosyl-N-formylglycinamide + L-Glutamine + H2O <=> ADP + Orthophosphate + 2-(Formamido)-N1-(5'-phosphoribosyl)acetamidine + L-Glutamate (R04463, EC 6.3.5.3). Catalysed by phosphoribosylformylglycinamidine synthase subunit PurS: purS (NP048_15140); phosphoribosylformylglycinamidine synthase subunit PurQ / glutaminase: purQ; phosphoribosylformylglycinamidine synthase subunit PurL: purL (NP048_14875).
* 2-(Formamido)-N1-(5'-phosphoribosyl)acetamidine <=> Aminoimidazole ribotide. ATP + 2-(Formamido)-N1-(5'-phosphoribosyl)acetamidine <=> ADP + Orthophosphate + Aminoimidazole ribotide (R04208, EC 6.3.3.1). Catalysed by phosphoribosylformylglycinamidine cyclo-ligase: purM (NP048_14795).
* Aminoimidazole ribotide <=> 5-Carboxyamino-1-(5-phospho-D-ribosyl)imidazole. ATP + Aminoimidazole ribotide + HCO3- <=> ADP + Orthophosphate + 5-Carboxyamino-1-(5-phospho-D-ribosyl)imidazole (R07404, EC 6.3.4.18). Catalysed by 5-(carboxyamino)imidazole ribonucleotide synthase: NP048_12070.
* 5-Carboxyamino-1-(5-phospho-D-ribosyl)imidazole <=> 1-(5-Phospho-D-ribosyl)-5-amino-4-imidazolecarboxylate (R07405, EC 5.4.99.18). Catalysed by 5-(carboxyamino)imidazole ribonucleotide mutase: purE (NP048_12065).
* 1-(5-Phospho-D-ribosyl)-5-amino-4-imidazolecarboxylate <=> 1-(5'-Phosphoribosyl)-5-amino-4-(N-succinocarboxamide)-imidazole. ATP + 1-(5-Phospho-D-ribosyl)-5-amino-4-imidazolecarboxylate + L-Aspartate <=> ADP + Orthophosphate + 1-(5'-Phosphoribosyl)-5-amino-4-(N-succinocarboxamide)-imidazole (R04591, EC 6.3.2.6). Catalysed by phosphoribosylaminoimidazole-succinocarboxamide synthase: NP048_15155.
* 1-(5'-Phosphoribosyl)-5-amino-4-(N-succinocarboxamide)-imidazole <=> 1-(5'-Phosphoribosyl)-5-amino-4-imidazolecarboxamide. 1-(5'-Phosphoribosyl)-5-amino-4-(N-succinocarboxamide)-imidazole <=> Fumarate + 1-(5'-Phosphoribosyl)-5-amino-4-imidazolecarboxamide (R04559, EC 4.3.2.2). Catalysed by adenylosuccinate lyase: purB (NP048_17795).
* 1-(5'-Phosphoribosyl)-5-amino-4-imidazolecarboxamide <=> 1-(5'-Phosphoribosyl)-5-formamido-4-imidazolecarboxamide. 10-Formyltetrahydrofolate + 1-(5'-Phosphoribosyl)-5-amino-4-imidazolecarboxamide <=> Tetrahydrofolate + 1-(5'-Phosphoribosyl)-5-formamido-4-imidazolecarboxamide (R04560, EC 2.1.2.3). Catalysed by phosphoribosylaminoimidazolecarboxamide formyltransferase / IMP cyclohydrolase: purH.
* 2-Octaprenyl-6-methoxy-1,4-benzoquinone <=> 2-Octaprenyl-3-methyl-6-methoxy-1,4-benzoquinone. 2-Octaprenyl-6-methoxy-1,4-benzoquinone + S-Adenosyl-L-methionine <=> 2-Octaprenyl-3-methyl-6-methoxy-1,4-benzoquinone + S-Adenosyl-L-homocysteine (R04990). Catalysed by demethylmenaquinone methyltransferase / 2-methoxy-6-polyprenyl-1,4-benzoquinol methylase: NP048_13760.
* Very-long-chain acyl-CoA <=> Very-long-chain alpha-carboxyacyl-CoA. ATP + Very-long-chain acyl-CoA + HCO3- <=> ADP + Orthophosphate + Very-long-chain alpha-carboxyacyl-CoA (R13256, EC 6.4.1.-). Catalysed by acetyl-CoA/propionyl-CoA/long-chain acyl-CoA carboxylase, biotin carboxylase, biotin carboxyl carrier protein: NP048_05275; propionyl-CoA/long-chain acyl-CoA carboxylase carboxyl transferase subunit: NP048_05305.
* Links Very-long-chain acyl-[acyl-carrier protein] and Very-long-chain trans-2-enoyl-[acyl-carrier protein]. Very-long-chain acyl-[acyl-carrier protein] + NAD+ <=> Very-long-chain trans-2-enoyl-[acyl-carrier protein] + NADH + H+ (R13265, EC 1.3.1.118). Catalysed by meromycolic acid enoyl-[acyl-carrier protein] reductase: fabI.
* UDP-glucose <=> D-Glucose 1-phosphate. UTP + D-Glucose 1-phosphate <=> Diphosphate + UDP-glucose (R00289, EC 2.7.7.9). Catalysed by UTP--glucose-1-phosphate uridylyltransferase: NP048_04380.
* D-Fructose <=> D-Fructose 6-phosphate. ATP + D-Fructose <=> ADP + D-Fructose 6-phosphate (R00760, EC 2.7.1.4). Catalysed by fructokinase: NP048_04960.
* Sucrose <=> D-Fructose. Sucrose + H2O <=> D-Fructose + D-Glucose (R00801, EC 3.2.1.20, 3.2.1.26). Catalysed by alpha-glucosidase: NP048_11055; beta-fructofuranosidase: NP048_16580.
* UDP-glucose <=> alpha,alpha'-Trehalose 6-phosphate. UDP-glucose + alpha-D-Glucose 6-phosphate <=> UDP + alpha,alpha'-Trehalose 6-phosphate (R02737, EC 2.4.1.15). Catalysed by trehalose 6-phosphate synthase: NP048_03635.
* alpha,alpha'-Trehalose 6-phosphate <=> alpha,alpha-Trehalose. alpha,alpha'-Trehalose 6-phosphate + H2O <=> alpha,alpha-Trehalose + Orthophosphate (R02778, EC 3.1.3.12). Catalysed by trehalose 6-phosphate phosphatase: otsB (NP048_03630).
* (S)-3-Methyl-2-oxopentanoic acid + Enzyme N6-(lipoyl)lysine <=> [Dihydrolipoyllysine-residue (2-methylpropanoyl)transferase] S-(2-methylbutanoyl)dihydrolipoyllysine + CO2 (R04225, EC 1.2.4.4). Catalysed by 2-oxoisovalerate dehydrogenase E1 component subunit alpha: pdhA (NP048_17640); 2-oxoisovalerate dehydrogenase E1 component subunit beta: NP048_17635.
* Enzyme N6-(dihydrolipoyl)lysine + NAD+ <=> Enzyme N6-(lipoyl)lysine + NADH + H+ (R07618, EC 1.8.1.4). Catalysed by dihydrolipoyl dehydrogenase: lpdA.
* Long-chain acyl-[acyl-carrier protein] + NAD+ <=> Long-chain trans-2-enoyl-[acyl-carrier protein] + NADH + H+ (R13261, EC 1.3.1.118). Catalysed by meromycolic acid enoyl-[acyl-carrier protein] reductase: fabI.

Other genes on the map:
* ppdK (NP048_11220): pyruvate, phosphate dikinase [K01006; EC 2.7.9.1]

The pathway described above: Biosynthesis of secondary metabolites - Cellulomonas xiejunii
KEGG pathway cxie01110

Modules complete in this genome:
* Valine/isoleucine biosynthesis, pyruvate => valine / 2-oxobutanoate => isoleucine (M00019)
* Cysteine biosynthesis, serine => cysteine (M00021)
* Tryptophan biosynthesis, chorismate => tryptophan (M00023)
* C10-C20 isoprenoid biosynthesis, bacteria (M00364)
* C10-C20 isoprenoid biosynthesis, archaea (M00365)
* Histidine biosynthesis, PRPP => histidine (M00026)
* Glyoxylate cycle (M00012)
* Threonine biosynthesis, aspartate => homoserine => threonine (M00018)
* C5 isoprenoid biosynthesis, non-mevalonate pathway (M00096)
* Leucine biosynthesis, 2-oxoisovalerate => 2-oxoisocaproate (M00432)
* Siroheme biosynthesis, glutamyl-tRNA => siroheme (M00846)
* dTDP-L-Rha biosynthesis, Glc-1P => dTDP-L-Rha (M00793)
* Deferoxamine biosynthesis, lysine => deferoxamine E/B (M01053)
* Ornithine-ammonia cycle (M00978)
